Pathway: D-Amino acid metabolism - Mannheimia haemolytica D153
KEGG pathway mhae00470
Organism: Mannheimia haemolytica D153 (Prokaryotes > Bacteria > other Gammaproteobacteria > Mannheimia)
Projected from a reference pathway through KEGG orthologs, so not all of it need apply to this organism.
Class: Metabolism > Metabolism of other amino acids

## Reactions
  L-Arginine <=> D-Arginine (R00567, EC 5.1.1.10). Catalysed by amino-acid racemase: F382_05680.
  L-Alanine <=> D-Alanine (R00401, EC 5.1.1.1). Catalysed by alanine racemase: alr (F382_04195).
  D-Alanine => D-Alanyl-D-alanine. ATP + 2 D-Alanine <=> ADP + Orthophosphate + D-Alanyl-D-alanine (R01150, EC 6.3.2.4). Catalysed by D-alanine-D-alanine ligase: ddl (F382_05545).
  L-Aspartate <=> D-Aspartate (R00491, EC 5.1.1.13). Catalysed by aspartate racemase: F382_06955.
  L-Glutamine <=> D-Glutamine (R00579, EC 5.1.1.10). Catalysed by amino-acid racemase: F382_05680.
  D-Glutamate => UDP-N-acetylmuramoyl-L-alanyl-D-glutamate. ATP + UDP-N-acetylmuramoyl-L-alanine + D-Glutamate <=> ADP + Orthophosphate + UDP-N-acetylmuramoyl-L-alanyl-D-glutamate (R02783, EC 6.3.2.9). Catalysed by UDP-N-acetylmuramoylalanine--D-glutamate ligase: murD (F382_05525).
  L-Glutamate <=> D-Glutamate (R00260, EC 5.1.1.3). Catalysed by glutamate racemase: F382_08205.
  L-Serine <=> D-Serine (R00589, EC 5.1.1.10). Catalysed by amino-acid racemase: F382_05680.
  L-Ornithine <=> D-Ornithine (R00672, EC 5.1.1.10). Catalysed by amino-acid racemase: F382_05680.
  L-Cysteine <=> D-Cysteine (R00903, EC 5.1.1.10). Catalysed by amino-acid racemase: F382_05680.
  LL-2,6-Diaminoheptanedioate <=> meso-2,6-Diaminoheptanedioate (R02735, EC 5.1.1.7). Catalysed by diaminopimelate epimerase: dapF (F382_07445).
  meso-2,6-Diaminoheptanedioate => L-Lysine. meso-2,6-Diaminoheptanedioate <=> L-Lysine + CO2 (R00451, EC 4.1.1.20). Catalysed by diaminopimelate decarboxylase: F382_08545.
  L-Lysine <=> D-Lysine (R00460, EC 5.1.1.10). Catalysed by amino-acid racemase: F382_05680.
